Metabolic pathways - Flaviramulus sp. BrNp1-15 (part 2 of 6)
KEGG pathway sabu01100
Organism: Flaviramulus sp. BrNp1-15 (Prokaryotes > Bacteria > Bacteroidota > Flaviramulus)
The steps and any description are KEGG's general ones. This genome's genes are matched to them by orthology.

## Glyoxylate cycle (module M00012, complete in this genome)
(5) Acetyl-CoA + Glyoxylate <=> (S)-Malate. (S)-Malate + CoA <=> Acetyl-CoA + H2O + Glyoxylate (R00472, EC 2.3.3.9). Catalysed by malate synthase: aceB (MBM09_07245).
(6) (S)-Malate <=> Oxaloacetate. Reaction R00342 (mdh), as in step 10 of module M00009.

## Threonine biosynthesis, aspartate => homoserine => threonine (module M00018, complete in this genome)
(1) L-Aspartate <=> 4-Phospho-L-aspartate. Reaction R00480 (MBM09_00845, MBM09_03050, thrA), as in step 1 of module M00527.
(2) 4-Phospho-L-aspartate <=> L-Aspartate 4-semialdehyde. Reaction R02291 (MBM09_01440), as in step 2 of module M00527.
(3) L-Aspartate 4-semialdehyde <=> L-Homoserine. L-Homoserine + NAD+ <=> L-Aspartate 4-semialdehyde + NADH + H+ (R01773, EC 1.1.1.3). Catalysed by bifunctional aspartokinase / homoserine dehydrogenase 1: thrA. Alternatively: L-Homoserine + NADP+ <=> L-Aspartate 4-semialdehyde + NADPH + H+ (R01775, EC 1.1.1.3). Catalysed by bifunctional aspartokinase / homoserine dehydrogenase 1: thrA.
(4) L-Homoserine <=> O-Phospho-L-homoserine. ATP + L-Homoserine <=> ADP + O-Phospho-L-homoserine (R01771, EC 2.7.1.39). Catalysed by homoserine kinase: MBM09_09460.
(5) O-Phospho-L-homoserine <=> L-Threonine. O-Phospho-L-homoserine + H2O <=> L-Threonine + Orthophosphate (R01466, EC 4.2.3.1). Catalysed by threonine synthase: thrC (MBM09_09455).

## Lycopene biosynthesis, geranylgeranyl-PP => lycopene (module M00097, complete in this genome)
(1) Geranylgeranyl diphosphate <=> Prephytoene diphosphate. 2 Geranylgeranyl diphosphate <=> Diphosphate + Prephytoene diphosphate (R02065, EC 2.5.1.32). Catalysed by 15-cis-phytoene synthase: MBM09_12280.
(2) Prephytoene diphosphate <=> 15-cis-Phytoene. Prephytoene diphosphate <=> Diphosphate + 15-cis-Phytoene (R04218, EC 2.5.1.32). Catalysed by 15-cis-phytoene synthase: MBM09_12280.
(3) 15-cis-Phytoene <=> 15,9'-dicis-Phytofluene. Reaction R09653. No gene is listed for this step.
(4) 15,9'-dicis-Phytofluene <=> 9,15,9'-tricis-zeta-Carotene. Reaction R09654. No gene is listed for this step.
(5) 9,15,9'-tricis-zeta-Carotene <=> 9,9'-dicis-zeta-Carotene. Reaction R09655. No gene is listed for this step.
(6) 9,9'-dicis-zeta-Carotene <=> 7,9,9'-tricis-Neurosporene. Reaction R09656. No gene is listed for this step.
(7) 7,9,9'-tricis-Neurosporene <=> 7,9,7',9'-tetracis-Lycopene. Reaction R09658. No gene is listed for this step.
(8) 7,9,7',9'-tetracis-Lycopene <=> Lycopene. Reaction R07512. No gene is listed for this step.
(9) From the product of step 2: 15-cis-Phytoene <=> all-trans-Phytofluene. 15-cis-Phytoene + Acceptor <=> all-trans-Phytofluene + Reduced acceptor (R09692, EC 1.3.99.28, 1.3.99.29, 1.3.99.31). Catalysed by phytoene desaturase: crtI (MBM09_12275).
(10) all-trans-Phytofluene <=> all-trans-zeta-Carotene. all-trans-Phytofluene + Acceptor <=> all-trans-zeta-Carotene + Reduced acceptor (R04787, EC 1.3.99.28, 1.3.99.29, 1.3.99.31). Catalysed by phytoene desaturase: crtI.
(11) all-trans-zeta-Carotene <=> all-trans-Neurosporene. all-trans-zeta-Carotene + Reduced acceptor + Oxygen <=> all-trans-Neurosporene + 2 H2O + Acceptor (R04798, EC 1.3.99.26, 1.3.99.28, 1.3.99.31). Catalysed by phytoene desaturase: crtI.
(12) all-trans-Neurosporene <=> Lycopene. all-trans-Neurosporene + Reduced acceptor + Oxygen <=> Lycopene + Acceptor + 2 H2O (R04800, EC 1.3.99.26, 1.3.99.31). Catalysed by phytoene desaturase: crtI.

## Guanine ribonucleotide biosynthesis, IMP => GDP,GTP (module M00050, complete in this genome)
(1) IMP <=> Xanthosine 5'-phosphate. IMP + NAD+ + H2O <=> Xanthosine 5'-phosphate + NADH + H+ (R01130, EC 1.1.1.205). Catalysed by IMP dehydrogenase: guaB (MBM09_12010).
(2) Xanthosine 5'-phosphate <=> GMP. ATP + Xanthosine 5'-phosphate + Ammonia <=> AMP + Diphosphate + GMP (R01230, EC 6.3.5.2). Catalysed by GMP synthase (glutamine-hydrolysing): guaA (MBM09_11600). Alternatively: ATP + Xanthosine 5'-phosphate + L-Glutamine + H2O <=> AMP + Diphosphate + GMP + L-Glutamate (R01231, EC 6.3.5.2). Catalysed by GMP synthase (glutamine-hydrolysing): guaA.
(3) GMP <=> GDP. ATP + GMP <=> ADP + GDP (R00332, EC 2.7.4.8). Catalysed by guanylate kinase: gmk (MBM09_01035).
(4) GDP <=> GTP. ATP + GDP <=> ADP + GTP (R00330, EC 2.7.4.6). Catalysed by nucleoside-diphosphate kinase: MBM09_04785.

## Pyrimidine ribonucleotide biosynthesis, UMP => UDP/UTP,CDP/CTP (module M00052, complete in this genome)
(1) UMP <=> UDP. ATP + UMP <=> ADP + UDP (R00158, EC 2.7.4.22). Catalysed by uridylate kinase: pyrH (MBM09_00400).
(2) UDP <=> UTP. ATP + UDP <=> ADP + UTP (R00156, EC 2.7.4.6). Catalysed by nucleoside-diphosphate kinase: MBM09_04785.
(3) UTP <=> CTP. ATP + UTP + Ammonia <=> ADP + Orthophosphate + CTP (R00571, EC 6.3.4.2). Catalysed by CTP synthase: MBM09_11565. Alternatively: ATP + UTP + L-Glutamine + H2O <=> ADP + Orthophosphate + CTP + L-Glutamate (R00573, EC 6.3.4.2). Catalysed by CTP synthase: MBM09_11565.
(4) CTP <=> CDP. ATP + CDP <=> ADP + CTP (R00570, EC 2.7.4.6). Catalysed by nucleoside-diphosphate kinase: MBM09_04785.

## NAD biosynthesis, aspartate => quinolinate => NAD (module M00115, complete in this genome)
(1) L-Aspartate <=> Iminoaspartate. L-Aspartate + Oxygen <=> Iminoaspartate + Hydrogen peroxide (R00481, EC 1.4.3.16). Catalysed by L-aspartate oxidase: nadB (MBM09_00770).
(2) Iminoaspartate <=> Quinolinate. Quinolinate + 2 H2O + Orthophosphate <=> Iminoaspartate + Glycerone phosphate (R04292, EC 2.5.1.72). Catalysed by quinolinate synthase: nadA (MBM09_00775).
(3) Quinolinate <=> Nicotinate D-ribonucleotide. Nicotinate D-ribonucleotide + Diphosphate + CO2 <=> Quinolinate + 5-Phospho-alpha-D-ribose 1-diphosphate (R03348, EC 2.4.2.19). Catalysed by nicotinate-nucleotide pyrophosphorylase (carboxylating): nadC (MBM09_06730).
(4) Nicotinate D-ribonucleotide <=> Deamino-NAD+. ATP + Nicotinate D-ribonucleotide <=> Diphosphate + Deamino-NAD+ (R03005, EC 2.7.7.18). Catalysed by nicotinate-nucleotide adenylyltransferase: MBM09_01040.
(5) Deamino-NAD+ <=> NAD+. ATP + Deamino-NAD+ + Ammonia <=> AMP + Diphosphate + NAD+ (R00189, EC 6.3.1.5). Catalysed by NAD+ synthase: nadE (MBM09_15160).

## Pentose phosphate pathway, non-oxidative phase, fructose-6P => ribose-5P (module M00007, complete in this genome)
(1) D-Fructose 6-phosphate + D-Glyceraldehyde 3-phosphate <=> D-Erythrose 4-phosphate + D-Xylulose 5-phosphate (R01067, EC 2.2.1.1). Catalysed by transketolase: MBM09_03795.
(2) D-Erythrose 4-phosphate + D-Fructose 6-phosphate <=> Sedoheptulose 7-phosphate + D-Glyceraldehyde 3-phosphate. Sedoheptulose 7-phosphate + D-Glyceraldehyde 3-phosphate <=> D-Erythrose 4-phosphate + D-Fructose 6-phosphate (R08575, EC 2.2.1.2). Catalysed by transaldolase: fsa (MBM09_03800).
(3) Sedoheptulose 7-phosphate + D-Glyceraldehyde 3-phosphate <=> D-Ribose 5-phosphate + D-Xylulose 5-phosphate (R01641, EC 2.2.1.1). Catalysed by transketolase: MBM09_03795.
(4) D-Xylulose 5-phosphate <=> D-Ribulose 5-phosphate. D-Ribulose 5-phosphate <=> D-Xylulose 5-phosphate (R01529, EC 5.1.3.1). Catalysed by ribulose-phosphate 3-epimerase: rpe (MBM09_05370).
(5) D-Ribulose 5-phosphate <=> D-Ribose 5-phosphate. D-Ribose 5-phosphate <=> D-Ribulose 5-phosphate (R01056, EC 5.3.1.6). Catalysed by ribose 5-phosphate isomerase B: MBM09_01740.

## Coenzyme A biosynthesis, pantothenate => CoA (module M00120, complete in this genome)
(1) Pantothenate <=> D-4'-Phosphopantothenate. ATP + Pantothenate <=> ADP + D-4'-Phosphopantothenate (R03018, EC 2.7.1.33). Catalysed by type III pantothenate kinase: MBM09_14635.
(2) D-4'-Phosphopantothenate <=> (R)-4'-Phosphopantothenoyl-L-cysteine. CTP + D-4'-Phosphopantothenate + L-Cysteine <=> CMP + Diphosphate + (R)-4'-Phosphopantothenoyl-L-cysteine (R04231, EC 6.3.2.5). Catalysed by phosphopantothenoylcysteine decarboxylase / phosphopantothenate---cysteine ligase: coaBC (MBM09_06505).
(3) (R)-4'-Phosphopantothenoyl-L-cysteine <=> Pantetheine 4'-phosphate. (R)-4'-Phosphopantothenoyl-L-cysteine <=> Pantetheine 4'-phosphate + CO2 (R03269, EC 4.1.1.36). Catalysed by phosphopantothenoylcysteine decarboxylase / phosphopantothenate---cysteine ligase: coaBC.
(4) Pantetheine 4'-phosphate <=> Dephospho-CoA. ATP + Pantetheine 4'-phosphate <=> Diphosphate + Dephospho-CoA (R03035, EC 2.7.7.3). Catalysed by pantetheine-phosphate adenylyltransferase: coaD (MBM09_13500).
(5) Dephospho-CoA <=> CoA. ATP + Dephospho-CoA <=> ADP + CoA (R00130, EC 2.7.1.24). Catalysed by dephospho-CoA kinase: coaE (MBM09_06535).

## Galacturonate degradation, bacteria, galacturonate => pyruvate + glyceraldehyde-3P (module M00631, complete in this genome)
(1) D-Galacturonate <=> D-Tagaturonate (R01983, EC 5.3.1.12). Catalysed by glucuronate isomerase: uxaC (MBM09_06860), uxaC (MBM09_14160).
(2) D-Tagaturonate <=> D-Altronate. D-Altronate + NAD+ <=> D-Tagaturonate + NADH + H+ (R02555, EC 1.1.1.58). Catalysed by tagaturonate reductase: MBM09_14130.
(3) D-Altronate <=> 2-Dehydro-3-deoxy-D-gluconate. D-Altronate <=> 2-Dehydro-3-deoxy-D-gluconate + H2O (R01540, EC 4.2.1.7). Catalysed by altronate hydrolase: MBM09_14125.
(4) 2-Dehydro-3-deoxy-D-gluconate <=> 2-Dehydro-3-deoxy-6-phospho-D-gluconate. ATP + 2-Dehydro-3-deoxy-D-gluconate <=> ADP + 2-Dehydro-3-deoxy-6-phospho-D-gluconate (R01541, EC 2.7.1.45). Catalysed by 2-dehydro-3-deoxygluconokinase: MBM09_14155.
(5) 2-Dehydro-3-deoxy-6-phospho-D-gluconate <=> Pyruvate + D-Glyceraldehyde 3-phosphate. 2-Dehydro-3-deoxy-6-phospho-D-gluconate <=> D-Glyceraldehyde 3-phosphate + Pyruvate (R05605, EC 4.1.2.14). Catalysed by 2-dehydro-3-deoxyphosphogluconate aldolase / (4S)-4-hydroxy-2-oxoglutarate aldolase: MBM09_14150.

## CDP-Abe biosynthesis, Glc-1P => CDP-Abe (module M01030, complete in this genome)
(1) D-Glucose 1-phosphate <=> CDP-glucose. CTP + D-Glucose 1-phosphate <=> Diphosphate + CDP-glucose (R00956, EC 2.7.7.33). Catalysed by glucose-1-phosphate cytidylyltransferase: rfbF (MBM09_01920).
(2) CDP-glucose <=> CDP-4-dehydro-6-deoxy-D-glucose. CDP-glucose <=> CDP-4-dehydro-6-deoxy-D-glucose + H2O (R02426, EC 4.2.1.45). Catalysed by CDP-glucose 4,6-dehydratase: rfbG (MBM09_01925).
(3) CDP-4-dehydro-6-deoxy-D-glucose <=> CDP-4-dehydro-3,6-dideoxy-D-glucose. CDP-4-dehydro-3,6-dideoxy-D-glucose + NAD+ + H2O <=> CDP-4-dehydro-6-deoxy-D-glucose + NADH + H+ (R03391, EC 1.17.1.1). Catalysed by CDP-4-dehydro-6-deoxyglucose reductase, E3: MBM09_01915; CDP-4-dehydro-6-deoxyglucose reductase, E1: rfbH (MBM09_01930). Alternatively: CDP-4-dehydro-3,6-dideoxy-D-glucose + NADP+ + H2O <=> CDP-4-dehydro-6-deoxy-D-glucose + NADPH + H+ (R03392, EC 1.17.1.1). Catalysed by CDP-4-dehydro-6-deoxyglucose reductase, E3: MBM09_01915; CDP-4-dehydro-6-deoxyglucose reductase, E1: rfbH.
(4) CDP-4-dehydro-3,6-dideoxy-D-glucose <=> CDP-abequose. CDP-4-dehydro-3,6-dideoxy-D-glucose + NADPH + H+ <=> CDP-abequose + NADP+ (R08711, EC 1.1.1.341). Catalysed by CDP-abequose synthase: MBM09_01935.

## Methionine degradation (module M00035, complete in this genome)
(1) L-Methionine <=> S-Adenosyl-L-methionine. Orthophosphate + Diphosphate + S-Adenosyl-L-methionine <=> ATP + L-Methionine + H2O (R00177, EC 2.5.1.6). Catalysed by S-adenosylmethionine synthetase: metK (MBM09_15685).
(2) S-Adenosyl-L-methionine <=> S-Adenosyl-L-homocysteine. S-Adenosyl-L-methionine + DNA cytosine <=> S-Adenosyl-L-homocysteine + 5-Methylcytosine in DNA (R04858, EC 2.1.1.37). Catalysed by DNA (cytosine-5)-methyltransferase 1: dcm (MBM09_09775).
(3) S-Adenosyl-L-homocysteine <=> L-Homocysteine. S-Adenosyl-L-homocysteine + H2O <=> Adenosine + L-Homocysteine (R00192, EC 3.13.2.1). Catalysed by adenosylhomocysteinase: ahcY (MBM09_03210).
(4) L-Serine + L-Homocysteine <=> L-Cystathionine. L-Serine + L-Homocysteine <=> L-Cystathionine + H2O (R01290, EC 4.2.1.22). Catalysed by cystathionine beta-synthase: MBM09_10335, MBM09_13840.

## Adenine ribonucleotide biosynthesis, IMP => ADP,ATP (module M00049, complete in this genome)
(1) IMP <=> N6-(1,2-Dicarboxyethyl)-AMP. GTP + IMP + L-Aspartate <=> GDP + Orthophosphate + N6-(1,2-Dicarboxyethyl)-AMP (R01135, EC 6.3.4.4). Catalysed by adenylosuccinate synthase: MBM09_06700.
(2) N6-(1,2-Dicarboxyethyl)-AMP <=> AMP. N6-(1,2-Dicarboxyethyl)-AMP <=> Fumarate + AMP (R01083, EC 4.3.2.2). Catalysed by adenylosuccinate lyase: purB.
(3) AMP <=> ADP. ATP + AMP <=> 2 ADP (R00127, EC 2.7.4.3). Catalysed by adenylate kinase: MBM09_04210.
(4) ADP <=> ATP. ATP + NDP <=> ADP + Nucleoside triphosphate (R00331, EC 2.7.4.6). Catalysed by nucleoside-diphosphate kinase: MBM09_04785.

## CMP-KDO biosynthesis, ribulose-5P => CMP-KDO (module M00063, complete in this genome)
(1) D-Ribulose 5-phosphate <=> D-Arabinose 5-phosphate. D-Arabinose 5-phosphate <=> D-Ribulose 5-phosphate (R01530, EC 5.3.1.13). Catalysed by arabinose-5-phosphate isomerase: MBM09_06280.
(2) D-Arabinose 5-phosphate <=> 3-Deoxy-D-manno-octulosonate 8-phosphate. 3-Deoxy-D-manno-octulosonate 8-phosphate + Orthophosphate <=> Phosphoenolpyruvate + D-Arabinose 5-phosphate + H2O (R03254, EC 2.5.1.55). Catalysed by 2-dehydro-3-deoxyphosphooctonate aldolase (KDO 8-P synthase): kdsA (MBM09_13935).
(3) 3-Deoxy-D-manno-octulosonate 8-phosphate <=> 3-Deoxy-D-manno-octulosonate. 3-Deoxy-D-manno-octulosonate 8-phosphate + H2O <=> 3-Deoxy-D-manno-octulosonate + Orthophosphate (R03350, EC 3.1.3.45). Catalysed by 3-deoxy-D-manno-octulosonate 8-phosphate phosphatase (KDO 8-P phosphatase): MBM09_07000.
(4) 3-Deoxy-D-manno-octulosonate <=> CMP-3-deoxy-D-manno-octulosonate. CTP + 3-Deoxy-D-manno-octulosonate <=> Diphosphate + CMP-3-deoxy-D-manno-octulosonate (R03351, EC 2.7.7.38). Catalysed by 3-deoxy-manno-octulosonate cytidylyltransferase (CMP-KDO synthetase): kdsB (MBM09_09355).

## C1-unit interconversion, prokaryotes (module M00140, complete in this genome)
(1) Tetrahydrofolate <=> 5,10-Methylenetetrahydrofolate. 5,10-Methylenetetrahydrofolate + Glycine + H2O <=> Tetrahydrofolate + L-Serine (R00945, EC 2.1.2.1). Catalysed by glycine hydroxymethyltransferase: MBM09_11060.
(2) 5,10-Methylenetetrahydrofolate <=> 5,10-Methenyltetrahydrofolate. 5,10-Methylenetetrahydrofolate + NADP+ <=> 5,10-Methenyltetrahydrofolate + NADPH (R01220, EC 1.5.1.5). Catalysed by methylenetetrahydrofolate dehydrogenase (NADP+) / methenyltetrahydrofolate cyclohydrolase: folD (MBM09_04640).
(3) 5,10-Methenyltetrahydrofolate <=> 10-Formyltetrahydrofolate. 5,10-Methenyltetrahydrofolate + H2O <=> 10-Formyltetrahydrofolate + H+ (R01655, EC 3.5.4.9). Catalysed by methylenetetrahydrofolate dehydrogenase (NADP+) / methenyltetrahydrofolate cyclohydrolase: folD.
(4) 10-Formyltetrahydrofolate <=> Tetrahydrofolate. Tetrahydrofolate + Formate + ATP <=> ADP + Orthophosphate + 10-Formyltetrahydrofolate (R00943, EC 6.3.4.3). Catalysed by formate--tetrahydrofolate ligase: MBM09_11920.

## Histidine degradation, histidine => N-formiminoglutamate => glutamate (module M00045, complete in this genome)
(1) L-Histidine <=> Urocanate. L-Histidine <=> Urocanate + Ammonia (R01168, EC 4.3.1.3). Catalysed by histidine ammonia-lyase: hutH (MBM09_07890).
(2) Urocanate <=> 4-Imidazolone-5-propanoate. 4-Imidazolone-5-propanoate <=> Urocanate + H2O (R02914, EC 4.2.1.49). Catalysed by urocanate hydratase: MBM09_07885.
(3) 4-Imidazolone-5-propanoate <=> N-Formimino-L-glutamate. 4-Imidazolone-5-propanoate + H2O <=> N-Formimino-L-glutamate (R02288, EC 3.5.2.7). Catalysed by imidazolonepropionase: hutI (MBM09_07880).
(4) N-Formimino-L-glutamate <=> N-Formyl-L-glutamate. Reaction R02286. No gene is listed for this step.
(5) N-Formyl-L-glutamate <=> L-Glutamate. Reaction R00525. No gene is listed for this step.
- Alternative to steps 4-5: N-Formimino-L-glutamate <=> L-Glutamate. N-Formimino-L-glutamate + H2O <=> L-Glutamate + Formamide (R02285, EC 3.5.3.8). Catalysed by formiminoglutamase: MBM09_10410, MBM09_15070.

## Isoleucine biosynthesis, pyruvate => 2-oxobutanoate (module M00535, complete in this genome)
(1) Pyruvate <=> (R)-2-Methylmalate. Acetyl-CoA + Pyruvate + H2O <=> (R)-2-Methylmalate + CoA (R07399, EC 2.3.3.21). Catalysed by (R)-citramalate synthase: MBM09_09825.
(2) (R)-2-Methylmalate <=> 2-Methylmaleate. (R)-2-Methylmalate <=> 2-Methylmaleate + H2O (R03896, EC 4.2.1.35). Catalysed by 3-isopropylmalate/(R)-2-methylmalate dehydratase large subunit: leuC (MBM09_09835); 3-isopropylmalate/(R)-2-methylmalate dehydratase small subunit: leuD (MBM09_09830).
(3) 2-Methylmaleate <=> D-erythro-3-Methylmalate. 2-Methylmaleate + H2O <=> D-erythro-3-Methylmalate (R03898, EC 4.2.1.35). Catalysed by 3-isopropylmalate/(R)-2-methylmalate dehydratase large subunit: leuC; 3-isopropylmalate/(R)-2-methylmalate dehydratase small subunit: leuD.
(4) D-erythro-3-Methylmalate <=> 2-Oxobutanoate. 2-Oxobutanoate + CO2 + NADH + H+ <=> D-erythro-3-Methylmalate + NAD+ (R00994, EC 1.1.1.85). Catalysed by 3-isopropylmalate dehydrogenase: leuB (MBM09_09820), leuB (MBM09_15460).

## Glycine cleavage system (module M00621, complete in this genome)
(1) Glycine + Lipoylprotein <=> [Protein]-S8-aminomethyldihydrolipoyllysine + CO2 (R03425, EC 1.4.4.2). Catalysed by glycine cleavage system P protein (glycine dehydrogenase): gcvP (MBM09_04175).
(2) [Protein]-S8-aminomethyldihydrolipoyllysine + Tetrahydrofolate <=> Dihydrolipoylprotein + 5,10-Methylenetetrahydrofolate + Ammonia (R04125, EC 2.1.2.10). Catalysed by glycine cleavage system T protein (aminomethyltransferase): gcvT (MBM09_09410).
(3) Dihydrolipoylprotein <=> Lipoylprotein. Dihydrolipoylprotein + NAD+ <=> Lipoylprotein + NADH + H+ (R03815, EC 1.8.1.4). Catalysed by dihydrolipoyl dehydrogenase: lpdA.
(4) From the substrate of step 2: Glycine + Tetrahydrofolate <=> Ammonia + 5,10-Methylenetetrahydrofolate. Glycine + Tetrahydrofolate + NAD+ <=> 5,10-Methylenetetrahydrofolate + Ammonia + CO2 + NADH + H+ (R01221, EC 1.4.1.27). Catalysed by glycine cleavage system P protein (glycine dehydrogenase): gcvP; dihydrolipoyl dehydrogenase: lpdA; glycine cleavage system T protein (aminomethyltransferase): gcvT; glycine cleavage system H protein: gcvH (MBM09_00185).

## Galactose degradation, Leloir pathway, galactose => alpha-D-glucose-1P (module M00632, complete in this genome)
(1) D-Galactose <=> alpha-D-Galactose (R10619, EC 5.1.3.3). Catalysed by aldose 1-epimerase: MBM09_06965, MBM09_08870.
(2) alpha-D-Galactose <=> alpha-D-Galactose 1-phosphate. ATP + alpha-D-Galactose <=> ADP + alpha-D-Galactose 1-phosphate (R01092, EC 2.7.1.6). Catalysed by galactokinase: galK (MBM09_11035).
(3) alpha-D-Galactose 1-phosphate + UDP-glucose <=> UDP-alpha-D-galactose + D-Glucose 1-phosphate. UDP-glucose + alpha-D-Galactose 1-phosphate <=> D-Glucose 1-phosphate + UDP-alpha-D-galactose (R00955, EC 2.7.7.12). Catalysed by UDPglucose--hexose-1-phosphate uridylyltransferase: MBM09_11040.
(4) UDP-alpha-D-galactose <=> UDP-glucose. UDP-glucose <=> UDP-alpha-D-galactose (R00291, EC 5.1.3.2). Catalysed by UDP-glucose 4-epimerase: galE (MBM09_15760).

## Leucine biosynthesis, 2-oxoisovalerate => 2-oxoisocaproate (module M00432, complete in this genome)
(1) 3-Methyl-2-oxobutanoic acid + Acetyl-CoA <=> alpha-Isopropylmalate. alpha-Isopropylmalate + CoA <=> Acetyl-CoA + 3-Methyl-2-oxobutanoic acid + H2O (R01213, EC 2.3.3.13). Catalysed by 2-isopropylmalate synthase: MBM09_15455.
(2) alpha-Isopropylmalate => (2R,3S)-3-Isopropylmalate. alpha-Isopropylmalate <=> 2-Isopropylmaleate + H2O (R03968, EC 4.2.1.33). Catalysed by 3-isopropylmalate/(R)-2-methylmalate dehydratase large subunit: leuC; 3-isopropylmalate/(R)-2-methylmalate dehydratase small subunit: leuD. Then: (2R,3S)-3-Isopropylmalate <=> 2-Isopropylmaleate + H2O (R04001, EC 4.2.1.33). Catalysed by 3-isopropylmalate/(R)-2-methylmalate dehydratase large subunit: leuC; 3-isopropylmalate/(R)-2-methylmalate dehydratase small subunit: leuD.
(3) (2R,3S)-3-Isopropylmalate <=> 4-Methyl-2-oxopentanoate. (2R,3S)-3-Isopropylmalate + NAD+ <=> (2S)-2-Isopropyl-3-oxosuccinate + NADH + H+ (R04426, EC 1.1.1.85). Catalysed by 3-isopropylmalate dehydrogenase: leuB. Then: 4-Methyl-2-oxopentanoate + CO2 <=> (2S)-2-Isopropyl-3-oxosuccinate (R01652). Non-enzymatic.

## Fatty acid biosynthesis, initiation (module M00082, complete in this genome)
(1) Acetyl-CoA <=> Malonyl-CoA. ATP + Acetyl-CoA + HCO3- <=> ADP + Orthophosphate + Malonyl-CoA (R00742, EC 6.4.1.2). Catalysed by acetyl-CoA carboxylase, biotin carboxylase subunit: accC (MBM09_01465), accC (MBM09_07355); acetyl-CoA carboxylase carboxyl transferase subunit alpha: MBM09_12215; acetyl-CoA carboxylase carboxyl transferase subunit beta: accD (MBM09_05405); acetyl-CoA carboxylase biotin carboxyl carrier protein: accB (MBM09_01470).
(2) Malonyl-CoA <=> Malonyl-[acyl-carrier protein]. Malonyl-CoA + Acyl-carrier protein <=> CoA + Malonyl-[acyl-carrier protein] (R01626, EC 2.3.1.39). Catalysed by [acyl-carrier-protein] S-malonyltransferase: fabD (MBM09_15750).
(3) From the substrate of step 1: Acetyl-CoA <=> Acetyl-[acyl-carrier protein]. Reaction R01624. No gene is listed for this step.
(4) Acetyl-[acyl-carrier protein] + Malonyl-[acyl-carrier protein] <=> Acetoacetyl-[acp]. Reaction R04355 (fabF), as in step 1 of module M00083.
- Alternative to steps 3-4: Acetyl-CoA + Malonyl-[acyl-carrier protein] <=> Acetoacetyl-[acp]. Acetyl-CoA + Malonyl-[acyl-carrier protein] <=> Acetoacetyl-[acp] + CoA + CO2 (R10707, EC 2.3.1.180). Catalysed by 3-oxoacyl-[acyl-carrier-protein] synthase III: MBM09_01475, MBM09_04170, MBM09_05885.

## Pyruvate oxidation, pyruvate => acetyl-CoA (module M00307, complete in this genome)
(1) Pyruvate + Thiamin diphosphate => 2-(alpha-Hydroxyethyl)thiamine diphosphate. Pyruvate + Thiamin diphosphate <=> 2-(alpha-Hydroxyethyl)thiamine diphosphate + CO2 (R00014, EC 1.2.4.1, 2.2.1.6). Catalysed by pyruvate dehydrogenase E1 component subunit alpha: pdhA (MBM09_04075); pyruvate dehydrogenase E1 component subunit beta: MBM09_15700; acetolactate synthase I/II/III large subunit: ilvB; acetolactate synthase I/III small subunit: ilvN.
(2) 2-(alpha-Hydroxyethyl)thiamine diphosphate + Enzyme N6-(lipoyl)lysine <=> [Dihydrolipoyllysine-residue acetyltransferase] S-acetyldihydrolipoyllysine + Thiamin diphosphate (R03270, EC 1.2.4.1). Catalysed by pyruvate dehydrogenase E1 component subunit alpha: pdhA; pyruvate dehydrogenase E1 component subunit beta: MBM09_15700.
(3) [Dihydrolipoyllysine-residue acetyltransferase] S-acetyldihydrolipoyllysine => Acetyl-CoA + Enzyme N6-(dihydrolipoyl)lysine. Acetyl-CoA + Enzyme N6-(dihydrolipoyl)lysine <=> CoA + [Dihydrolipoyllysine-residue acetyltransferase] S-acetyldihydrolipoyllysine (R02569, EC 2.3.1.12). Catalysed by pyruvate dehydrogenase E2 component (dihydrolipoyllysine-residue acetyltransferase): MBM09_04080.
- Alternative to steps 1-3: Pyruvate <=> Acetyl-CoA. Pyruvate + CoA + NAD+ <=> Acetyl-CoA + CO2 + NADH + H+ (R00209, EC 1.2.1.104). Catalysed by pyruvate dehydrogenase E1 component subunit alpha: pdhA; pyruvate dehydrogenase E1 component subunit beta: MBM09_15700; dihydrolipoyl dehydrogenase: lpdA; pyruvate dehydrogenase E2 component (dihydrolipoyllysine-residue acetyltransferase): MBM09_04080. Alternatively: 2 Reduced ferredoxin + Acetyl-CoA + CO2 + 2 H+ <=> 2 Oxidized ferredoxin + Pyruvate + CoA (R01196, EC 1.2.7.1, 1.2.7.11). Catalysed by 2-oxoglutarate/2-oxoacid ferredoxin oxidoreductase subunit alpha: MBM09_03545; 2-oxoglutarate/2-oxoacid ferredoxin oxidoreductase subunit beta: MBM09_03550; pyruvate-ferredoxin/flavodoxin oxidoreductase: nifJ (MBM09_03535). Alternatively: Pyruvate + CoA + Oxidized flavodoxin <=> Acetyl-CoA + CO2 + Reduced flavodoxin (R10866, EC 1.2.8.1). Catalysed by pyruvate-ferredoxin/flavodoxin oxidoreductase: nifJ.
(4) Enzyme N6-(dihydrolipoyl)lysine <=> Enzyme N6-(lipoyl)lysine. Reaction R07618 (lpdA), as in step 6 of module M00009.

## dTDP-L-Rha biosynthesis, Glc-1P => dTDP-L-Rha (module M00793, complete in this genome)
(1) D-Glucose 1-phosphate <=> dTDP-glucose. dTTP + D-Glucose 1-phosphate <=> Diphosphate + dTDP-glucose (R02328, EC 2.7.7.24). Catalysed by glucose-1-phosphate thymidylyltransferase: rfbA (MBM09_01900), MBM09_02125.
(2) dTDP-glucose <=> dTDP-4-oxo-6-deoxy-D-glucose. dTDP-glucose <=> dTDP-4-oxo-6-deoxy-D-glucose + H2O (R06513, EC 4.2.1.46). Catalysed by dTDP-glucose 4,6-dehydratase: rfbB (MBM09_01895), MBM09_01980.
(3) dTDP-4-oxo-6-deoxy-D-glucose <=> dTDP-4-dehydro-beta-L-rhamnose (R06514, EC 5.1.3.13). Catalysed by dTDP-4-dehydrorhamnose 3,5-epimerase: rfbC (MBM09_01905).
(4) dTDP-4-dehydro-beta-L-rhamnose <=> dTDP-L-rhamnose. dTDP-L-rhamnose + NADP+ <=> dTDP-4-dehydro-beta-L-rhamnose + NADPH + H+ (R02777, EC 1.1.1.133). Catalysed by dTDP-4-dehydrorhamnose reductase: rfbD (MBM09_01910).

## Lipoic acid biosynthesis, plants and bacteria, octanoyl-ACP => dihydrolipoyl-E2/H (module M00881, complete in this genome)
(1) Octanoyl-[acp] <=> [Lipoyl-carrier protein E2]-N6-octanoyl-L-lysine. Octanoyl-[acp] + Lipoyl-carrier protein E2 <=> [Lipoyl-carrier protein E2]-N6-octanoyl-L-lysine + Acyl-carrier protein (R12427, EC 2.3.1.181). Catalysed by lipoyl(octanoyl) transferase: lipB (MBM09_14715).
(2) [Lipoyl-carrier protein E2]-N6-octanoyl-L-lysine <=> Enzyme N6-(dihydrolipoyl)lysine. [Lipoyl-carrier protein E2]-N6-octanoyl-L-lysine + [Fe-S] cluster scaffold protein carrying a [4Fe-4S]2+ cluster + 2 S-Adenosyl-L-methionine + 2 Reduced [2Fe-2S] ferredoxin + 8 H+ <=> Enzyme N6-(dihydrolipoyl)lysine + [Fe-S] cluster scaffold protein + 2 Hydrogen sulfide + 4 Fe2+ + 2 L-Methionine + 2 5'-Deoxyadenosine + 2 Oxidized [2Fe-2S] ferredoxin (R12423, EC 2.8.1.8). Catalysed by lipoyl synthase: lipA (MBM09_05810).
(3) From the substrate of step 1: Octanoyl-[acp] <=> [Glycine cleavage system H]-N6-octanoyl-L-lysine. Octanoyl-[acp] + Glycine cleavage system H <=> [Glycine cleavage system H]-N6-octanoyl-L-lysine + Acyl-carrier protein (R12428, EC 2.3.1.181). Catalysed by lipoyl(octanoyl) transferase: lipB.
(4) [Glycine cleavage system H]-N6-octanoyl-L-lysine <=> Dihydrolipoylprotein. [Glycine cleavage system H]-N6-octanoyl-L-lysine + [Fe-S] cluster scaffold protein carrying a [4Fe-4S]2+ cluster + 2 S-Adenosyl-L-methionine + 2 Reduced [2Fe-2S] ferredoxin + 8 H+ <=> Dihydrolipoylprotein + [Fe-S] cluster scaffold protein + 2 Hydrogen sulfide + 4 Fe2+ + 2 L-Methionine + 2 5'-Deoxyadenosine + 2 Oxidized [2Fe-2S] ferredoxin (R12424, EC 2.8.1.8). Catalysed by lipoyl synthase: lipA.

## Proline metabolism (module M00972, complete in this genome)
(1) L-Ornithine <=> L-Glutamate 5-semialdehyde. L-Ornithine + 2-Oxoglutarate <=> L-Glutamate 5-semialdehyde + L-Glutamate (R00667, EC 2.6.1.13). Catalysed by ornithine--oxo-acid transaminase: rocD (MBM09_07520).
(2) L-Glutamate 5-semialdehyde <=> (S)-1-Pyrroline-5-carboxylate. L-Glutamate 5-semialdehyde <=> (S)-1-Pyrroline-5-carboxylate + H2O (R03314). Non-enzymatic.
(3) (S)-1-Pyrroline-5-carboxylate <=> L-Proline. L-Proline + NAD+ <=> (S)-1-Pyrroline-5-carboxylate + NADH + H+ (R01248, EC 1.5.1.2). Catalysed by pyrroline-5-carboxylate reductase: proC (MBM09_15565). Alternatively: L-Proline + NADP+ <=> (S)-1-Pyrroline-5-carboxylate + NADPH + H+ (R01251, EC 1.5.1.2). Catalysed by pyrroline-5-carboxylate reductase: proC.
(4) L-Proline <=> (S)-1-Pyrroline-5-carboxylate. L-Proline + Quinone <=> (S)-1-Pyrroline-5-carboxylate + Hydroquinone (R01253, EC 1.5.5.2). Catalysed by proline dehydrogenase: MBM09_10045.

## UDP-GalNAcA biosynthesis, UDP-GlcNAc => UDP-GalNAcA (module M01036, complete in this genome)
(1) UDP-N-acetyl-alpha-D-glucosamine <=> UDP-N-acetyl-2-amino-2-deoxy-D-glucuronate. UDP-N-acetyl-alpha-D-glucosamine + 2 NAD+ + H2O <=> UDP-N-acetyl-2-amino-2-deoxy-D-glucuronate + 2 NADH + 2 H+ (R00421, EC 1.1.1.136). Catalysed by UDP-N-acetyl-D-glucosamine/UDP-N-acetyl-D-galactosamine dehydrogenase: MBM09_10080.
(2) UDP-N-acetyl-2-amino-2-deoxy-D-glucuronate <=> UDP-N-acetyl-D-galactosaminuronic acid (R08706, EC 5.1.3.45). Catalysed by UDP-N-acetylglucosamine/UDP-N-acetyl-alpha-D-glucosaminouronate 4-epimerase: MBM09_10075.
(3) From the substrate of step 1: UDP-N-acetyl-alpha-D-glucosamine <=> UDP-N-acetyl-D-galactosamine (R00418, EC 5.1.3.7). Catalysed by UDP-N-acetylglucosamine/UDP-N-acetyl-alpha-D-glucosaminouronate 4-epimerase: MBM09_10075.
(4) UDP-N-acetyl-D-galactosamine <=> UDP-N-acetyl-D-galactosaminuronic acid. UDP-N-acetyl-D-galactosamine + 2 NAD+ + H2O <=> UDP-N-acetyl-D-galactosaminuronic acid + 2 NADH + 2 H+ (R06894, EC 1.1.1.-). Catalysed by UDP-N-acetyl-D-glucosamine/UDP-N-acetyl-D-galactosamine dehydrogenase: MBM09_10080.

## Zeaxanthin biosynthesis, lycopene => beta-carotene => zeaxanthin (module M01045, complete in this genome)
(1) Lycopene <=> gamma-Carotene (R05341, EC 5.5.1.19). Catalysed by lycopene beta-cyclase: MBM09_12290.
(2) gamma-Carotene <=> beta-Carotene (R03824, EC 5.5.1.19). Catalysed by lycopene beta-cyclase: MBM09_12290.
(3) beta-Carotene => beta-Cryptoxanthin. beta-Carotene + 2 Reduced ferredoxin + H+ + Oxygen <=> beta-Cryptoxanthin + 2 Oxidized ferredoxin + H2O (R07558, EC 1.14.15.24). Catalysed by beta-carotene 3-hydroxylase: MBM09_12285.
(4) beta-Cryptoxanthin => Zeaxanthin. beta-Cryptoxanthin + 2 Reduced ferredoxin + H+ + Oxygen <=> Zeaxanthin + 2 Oxidized ferredoxin + H2O (R07559, EC 1.14.15.24). Catalysed by beta-carotene 3-hydroxylase: MBM09_12285.

## Serine biosynthesis, glycerate-3P => serine (module M00020, complete in this genome)
(1) 3-Phospho-D-glycerate <=> 3-Phosphonooxypyruvate. 3-Phospho-D-glycerate + NAD+ <=> 3-Phosphonooxypyruvate + NADH + H+ (R01513, EC 1.1.1.95). Catalysed by D-3-phosphoglycerate dehydrogenase / 2-oxoglutarate reductase: MBM09_00905, MBM09_11745.
(2) 3-Phosphonooxypyruvate <=> O-Phospho-L-serine. O-Phospho-L-serine + 2-Oxoglutarate <=> 3-Phosphonooxypyruvate + L-Glutamate (R04173, EC 2.6.1.52). Catalysed by phosphoserine aminotransferase: serC (MBM09_11740).
(3) O-Phospho-L-serine <=> L-Serine. O-Phospho-L-serine + H2O <=> L-Serine + Orthophosphate (R00582, EC 3.1.3.3). Catalysed by phosphoserine phosphatase: serB (MBM09_10830).

## C10-C20 isoprenoid biosynthesis, bacteria (module M00364, complete in this genome)
(1) Dimethylallyl diphosphate + Isopentenyl diphosphate <=> Geranyl diphosphate. Dimethylallyl diphosphate + Isopentenyl diphosphate <=> Diphosphate + Geranyl diphosphate (R01658, EC 2.5.1.1). Catalysed by geranylgeranyl diphosphate synthase, type II: MBM09_00550.
(2) Geranyl diphosphate + Isopentenyl diphosphate <=> trans,trans-Farnesyl diphosphate. Geranyl diphosphate + Isopentenyl diphosphate <=> Diphosphate + trans,trans-Farnesyl diphosphate (R02003, EC 2.5.1.10). Catalysed by geranylgeranyl diphosphate synthase, type II: MBM09_00550.
(3) trans,trans-Farnesyl diphosphate + Isopentenyl diphosphate <=> Geranylgeranyl diphosphate. trans,trans-Farnesyl diphosphate + Isopentenyl diphosphate <=> Diphosphate + Geranylgeranyl diphosphate (R02061, EC 2.5.1.29). Catalysed by geranylgeranyl diphosphate synthase, type II: MBM09_00550.

## Proline biosynthesis, glutamate => proline (module M00015, complete in this genome)
(1) L-Glutamate <=> L-Glutamyl 5-phosphate. ATP + L-Glutamate <=> ADP + L-Glutamyl 5-phosphate (R00239, EC 2.7.2.11). Catalysed by glutamate 5-kinase: proB (MBM09_15550).
(2) L-Glutamyl 5-phosphate <=> L-Glutamate 5-semialdehyde. L-Glutamate 5-semialdehyde + Orthophosphate + NADP+ <=> L-Glutamyl 5-phosphate + NADPH + H+ (R03313, EC 1.2.1.41). Catalysed by glutamate-5-semialdehyde dehydrogenase: MBM09_15555.
(3) L-Glutamate 5-semialdehyde <=> (S)-1-Pyrroline-5-carboxylate. L-Glutamate 5-semialdehyde <=> (S)-1-Pyrroline-5-carboxylate + H2O (R03314). Non-enzymatic.
(4) (S)-1-Pyrroline-5-carboxylate <=> L-Proline. Reaction R01251 (proC), as in step 3 of module M00972.

## Phosphatidylethanolamine (PE) biosynthesis, PA => PS => PE (module M00093, complete in this genome)
(1) Phosphatidate <=> CDP-diacylglycerol. CTP + Phosphatidate <=> Diphosphate + CDP-diacylglycerol (R01799, EC 2.7.7.41). Catalysed by phosphatidate cytidylyltransferase: MBM09_13570.
(2) CDP-diacylglycerol <=> Phosphatidylserine. CDP-diacylglycerol + L-Serine <=> CMP + Phosphatidylserine (R01800, EC 2.7.8.8). Catalysed by CDP-diacylglycerol---serine O-phosphatidyltransferase: MBM09_06255.
(3) Phosphatidylserine <=> Phosphatidylethanolamine. Phosphatidylserine <=> Phosphatidylethanolamine + CO2 (R02055, EC 4.1.1.65). Catalysed by phosphatidylserine decarboxylase: MBM09_07440, MBM09_13575.

## Glycogen biosynthesis, glucose-1P => glycogen/starch (module M00854, complete in this genome)
(1) D-Glucose 1-phosphate <=> UDP-glucose. Reaction R00289. No gene is listed for this step.
(2) UDP-glucose <=> Amylose. Reaction R00292. No gene is listed for this step.
(3) From the substrate of step 1: D-Glucose 1-phosphate <=> ADP-glucose. ATP + D-Glucose 1-phosphate <=> Diphosphate + ADP-glucose (R00948, EC 2.7.7.27). Catalysed by glucose-1-phosphate adenylyltransferase: MBM09_01615.
(4) ADP-glucose <=> Amylose. ADP-glucose + Amylose <=> ADP + Amylose (R02421, EC 2.4.1.21). Catalysed by starch synthase: MBM09_02760.
(5) Amylose <=> Starch (R02110, EC 2.4.1.18). Catalysed by 1,4-alpha-glucan branching enzyme: glgB (MBM09_01630).

## GDP-Man biosynthesis, Fru-6P => GDP-Man (module M01000, complete in this genome)
(1) D-Fructose 6-phosphate <=> D-Mannose 6-phosphate. D-Mannose 6-phosphate <=> D-Fructose 6-phosphate (R00772, EC 5.3.1.8). Catalysed by mannose-6-phosphate isomerase: MBM09_13650.
(2) D-Mannose 6-phosphate <=> D-Mannose 1-phosphate (R01818, EC 5.4.2.8). Catalysed by phosphomannomutase: glmM (MBM09_09165).
(3) D-Mannose 1-phosphate <=> GDP-mannose. GTP + D-Mannose 1-phosphate <=> Diphosphate + GDP-mannose (R00885, EC 2.7.7.13). Catalysed by mannose-1-phosphate guanylyltransferase: MBM09_04125.

## Phosphate acetyltransferase-acetate kinase pathway, acetyl-CoA => acetate (module M00579, complete in this genome)
(1) Acetyl-CoA <=> Acetyl phosphate. Acetyl-CoA + Orthophosphate <=> CoA + Acetyl phosphate (R00230, EC 2.3.1.8). Catalysed by phosphate acetyltransferase: pta (MBM09_15335).
(2) Acetyl phosphate <=> Acetate. ATP + Acetate <=> ADP + Acetyl phosphate (R00315, EC 2.7.2.1). Catalysed by acetate kinase: MBM09_15340.
